One subsystem of AGORA2 Escherichia coli MP021017 3, a genome-scale metabolic model of Escherichia coli MP021017 3, version 2.01: 4 reactions and 9 genes.

1. geranyl-diphosphate diphosphate-lyase [(3R)-linalool-forming]
   Geranyl diphosphate + H2O <-> (3R)-Linalool + Diphosphate  (cytosol)
   Genes: WP_000424181.1 or ECMP0210173_RS05995

2. geranial:NAD+ oxidoreductase
   H2O + NAD+ + trans-Citral <-> Geranic acid + 2 H+ + NADH  (cytosol)
   Genes: ECMP0210173_RS20425 or WP_000799956.1 or WP_001689853.1

3. 3-hydroxy-5-methylhex-4-enoyl-CoA:NAD+ oxidoreductase
   3-Hydroxy-5-methylhex-4-enoyl-CoA + NAD+ <-> 5-Methyl-3-oxo-4-hexenoyl-CoA + H+ + NADH  (cytosol)
   Genes: ECMP0210173_RS22865 or ECMP0210173_RS14025

4. 3-hydroxy-3-(4-methylpent-3-en-1-yl)glutaryl-CoA acetate-lyase
   3-Hydroxy-3-(4-methylpent-3-en-1-yl)glutaryl-CoA <-> 7-Methyl-3-oxo-6-octenoyl-CoA + Acetate  (cytosol)
   Genes: ECMP0210173_RS19370 or WP_000224714.1

Genes: WP_000424181.1, ECMP0210173_RS05995, ECMP0210173_RS20425, WP_000799956.1, WP_001689853.1, ECMP0210173_RS22865, ECMP0210173_RS14025, ECMP0210173_RS19370, WP_000224714.1

Subsystem: Geraniol degradation